Vitamin B6 metabolism in Streptococcus gallolyticus
Subsystem of 315405.0 (lanl/friendlyNets), a genome-scale metabolic model of Streptococcus gallolyticus. It holds 8 reactions and 7 genes.
The model file names no subsystems; reactions are grouped by the subsystem or pathway that their identifiers have in BiGG, VMH, KEGG or MetaCyc, so a group may be only a fragment of its pathway.

reaction | equation | compartment | EC | gene rule | PMID
rxn03446_c0: O-Phospho-4-hydroxy-L-threonine phospho-lyase (adding water) | 4-(Phosphonooxy)-threonine + H2O → 4-Hydroxy-L-threonine + Phosphate | cytosol | 4.2.3.1 | QIX73494.1 | -
rxn01396_c0: ATP:pyridoxine 5'-phosphotransferase | Pyridoxol + ATP → Pyridoxine phosphate + ADP + H+ | cytosol | 2.7.1.-, 2.7.1.35 | QIX74343.1 | -
rxn00209_c0: Pyridoxine 5-phosphate:oxygen oxidoreductase (deaminating) | O2 + Pyridoxine phosphate → Pyridoxal phosphate + H2O2 | cytosol | 1.4.3.5 | QIX74996.1 | -
rxn00123_c0: pyridoxal-5'-phosphate phosphohydrolase | H2O + Pyridoxal phosphate → Pyridoxal + Phosphate | cytosol | 3.1.3.74 | QIX74437.1 or QIX74440.1 | -
rxn00124_c0: ATP:pyridoxal 5'-phosphotransferase | ATP + Pyridoxal → ADP + Pyridoxal phosphate + H+ | cytosol | 2.7.1.35 | QIX73680.1 or QIX74343.1 | -
rxn01807_c0: ATP:pyridoxal 5'-phosphotransferase | PM + ATP → ADP + H+ + Pyridoxamine phosphate | cytosol | 2.7.1.35 | QIX73680.1 or QIX74343.1 | -
rxn00208_c0: Pyridoxamine-5'-phosphate:oxygen oxidoreductase (deaminating) | Pyridoxamine phosphate + H2O + O2 → Pyridoxal phosphate + NH3 + H2O2 | cytosol | 1.4.3.5 | QIX74996.1 | -
rxn03445_c0: O-Phospho-4-hydroxy-L-threonine:2-oxoglutarate aminotransferase | 2-Oxoglutarate + 4-(Phosphonooxy)-threonine ⇌ 2-Oxo-3-hydroxy-4-phosphobutanoate + L-Glutamate | cytosol | 2.6.1.52 | QIX74876.1 | -

Genes: QIX74996.1, QIX74437.1, QIX74440.1, QIX73680.1, QIX74343.1, QIX73494.1, QIX74876.1